One subsystem of AGORA 1.03 Rhodococcus equi ATCC 33707, a genome-scale metabolic model of Rhodococcus equi ATCC 33707: 3 reactions and 7 genes.

reaction | equation | compartment | EC | gene rule | PMID
Carboxylic Acid Dissociation | carbon dioxide + Water ⇌ proton + Bicarbonate | cytosol | - | g.26854.CDS.3982 or g.26854.CDS.3796 or g.26854.CDS.2299 or g.26854.CDS.4644 | -
Inorganic Triphosphatase | Water + triphosphate(5-) → proton + hydrogenphosphate + Diphosphate | cytosol | 3.6.1.25 | - | -
Peroxidase (Multiple Substrates) | Hydrogen peroxide + methanol → formaldehyde + 2 Water | cytosol | 1.11.1.21, 1.11.1.6, 1.11.1.7 | g.26854.CDS.303 or g.26854.CDS.845 or g.26854.CDS.1483 | -

Subsystem: Miscellaneous